pyrimidine deoxyribonucleosides salvage in an organism or community that the file does not name
Subsystem of SRR22360830_bin.16 (ParkinsonLab/Chicken_microbiome), a genome-scale metabolic model of an organism or community that the file does not name. It holds 3 reactions.

1. Cytidine aminohydrolase, EC 3.5.4.5, 3.5.4.14
   H2O + H+ + Cytidine => NH3 + Uridine  (cytosol)

2. Deoxycytidine aminohydrolase, EC 3.5.4.5, 3.5.4.14
   H2O + H+ + Deoxycytidine => NH3 + Deoxyuridine  (cytosol)

3. 5'-deoxy-5-fluorocytidine aminohydrolase, EC 3.5.4.5, 3.5.4.14
   H2O + H+ + 5'-Deoxy-5-fluorocytidine => NH3 + Doxifluridine  (cytosol)